assimilatory sulfate reduction III in an organism or community that the file does not name
Subsystem of bin_018 (David-Lee86/min-com-choc), a genome-scale metabolic model of an organism or community that the file does not name. It holds 3 reactions and 10 genes.

reaction | equation | compartment | EC | gene rule | PMID
SULFATE-ADENYLYLTRANS-RXN: ATP:sulfate adenylyltransferase | H+ + sulfate + ATP → adenosine 5'-phosphosulfate + diphosphate | cytosol | - | (bin_018_contig91_43625_43999_-) or (bin_018_contig91_41289_41522_-) or (bin_018_contig91_42926_43168_-) or (bin_018_contig91_42113_42505_-) or (bin_018_contig91_42519_42929_-) or (bin_018_contig91_43170_43628_-) | -
RXN-12019: AMP,sulfite:thioredoxin-disulfide oxidoreductase (adenosine-5'-phosphosulfate-forming) | adenosine 5'-phosphosulfate + a reduced thioredoxin → sulfite + AMP + an oxidized thioredoxin + 2 H+ | cytosol | - | (bin_018_contig91_44014_44469_-) or (bin_018_contig91_44466_44693_-) | -
SULFITE-REDUCT-RXN: hydrogen-sulfide:NADP+ oxidoreductase | sulfite + 3 NADPH + 5 H+ → hydrogen sulfide + 3 NADP+ + 3 H2O | cytosol | - | (bin_018_contig183_5819_6814_+) or (bin_018_contig183_5470_5814_+) | -

Genes: bin_018_contig91_44014_44469_-, bin_018_contig91_44466_44693_-, bin_018_contig91_43625_43999_-, bin_018_contig91_41289_41522_-, bin_018_contig91_42926_43168_-, bin_018_contig91_42113_42505_-, bin_018_contig91_42519_42929_-, bin_018_contig91_43170_43628_-, bin_018_contig183_5819_6814_+, bin_018_contig183_5470_5814_+